bigg_universe (cdanielmachado/carveme): VITAMIN D METABOLISM
Organism: an organism or community that the file does not name
15 reactions.
The model file names no subsystems; reactions are grouped by the subsystem or pathway that their identifiers have in BiGG, VMH, KEGG or MetaCyc, so a group may be only a fragment of its pathway.

- 25-Hydroxyvitamin D3 + H+ + NADPH + O2 ⇌ 1-alpha,25-Dihydroxyvitamin D3 + H2O + NADP+ in the cytosol. 1-alpha hydroxylation of 25-hydroxy vitamin D, no gene assigned.
- Cholesta-5,7-dien-3beta-ol ⇌ Calciol; (+)-Vitamin D3 in the cytosol. HMR 2114, no gene assigned.
- 25-Hydroxyvitamin D3 + H+ + NADPH + O2 ⇌ 23S,25-dihydroxyvitamin D3 + H2O + NADP+ in the cytosol. RE1308, no gene assigned.
- 23S,25-dihydroxyvitamin D3 + H+ + NADH + O2 ⇌ 23S,25,26-trihydroxyvitamin D3 + H2O + NAD+ in the cytosol. RE1309, no gene assigned.
- 23S,25,26-trihydroxyvitamin D3 + O2 ⇌ 25-hydroxyvitamin D3-26,23-lactol + Hydrogen peroxide in the cytosol. RE1310, no gene assigned.
- 25-hydroxyvitamin D3-26,23-lactol + O2 ⇌ 25-hydroxyvitamin D3-26,23-lactone + Hydrogen peroxide in the cytosol. RE1311, no gene assigned.
- 25-Hydroxyvitamin D3 + H+ + NADPH + O2 ⇌ 23S,25-dihydroxyvitamin D3 + H2O + NADP+ in the mitochondria. RE1308, no gene assigned.
- 24R,25-Dihydroxyvitamin D3 + H+ + NADH + O2 ⇌ 23S,25,26-trihydroxyvitamin D3 + H2O + NAD+ in the mitochondria. RE1309, no gene assigned.
- 23S,25,26-trihydroxyvitamin D3 + O2 ⇌ 25-hydroxyvitamin D3-26,23-lactol + Hydrogen peroxide in the mitochondria. RE1310, no gene assigned.
- 25-hydroxyvitamin D3-26,23-lactol + O2 ⇌ 25-hydroxyvitamin D3-26,23-lactone + Hydrogen peroxide in the mitochondria. RE1311, no gene assigned.
- 25-Hydroxyvitamin D3 + H+ + NADPH + O2 ⇌ 24R,25-Dihydroxyvitamin D3 + H2O + NADP+ in the cytosol. RE2240 (EC 1.14.13.126), no gene assigned.
- 24-oxo-1alpha,25-dihydroxyvitamin D3 + H+ + NADPH + O2 ⇌ 24-oxo-1alpha,23,25-trihydroxyvitamin D3 + H2O + NADP+ in the cytosol. RE2975, no gene assigned.
- 24-oxo-1alpha,25-dihydroxyvitamin D3 + H+ + NADPH + O2 ⇌ 24-oxo-1alpha,23,25-trihydroxyvitamin D3 + H2O + NADP+ in the mitochondria. RE2975, no gene assigned.
- 24,25,26,27-tetranor-23-oxo-hydroxyvitamin D3 + NADPH + O2 ⇌ Calcitroic acid (D3) + H2O + NADP+ in the cytosol. RE3144, no gene assigned.
- 24,25,26,27-tetranor-23-oxo-hydroxyvitamin D3 + NADPH + O2 ⇌ Calcitroic acid (D3) + H2O + NADP+ in the mitochondria. RE3144, no gene assigned.